Francisella tularensis subsp. novicida U112 (ModelSEED/ProjectNotebooks): Biotin metabolism
Organism: Francisella tularensis subsp. novicida U112
4 reactions and 5 genes.
The model file names no subsystems; reactions are grouped by the subsystem or pathway that their identifiers have in BiGG, VMH, KEGG or MetaCyc, so a group may be only a fragment of its pathway.

reaction | equation | compartment | EC | gene rule | PMID
rxn00792: Biotin:CoA ligase (AMP-forming) | PPi + Biotinyl-5-AMP → BIOT + H+ + ATP | cytosol | 6.2.1.11, 6.3.4.10, 6.3.4.11 | peg_804 or peg_560 | -
rxn02297: 6-Carboxyhexanoyl-CoA:L-alanine C-carboxyhexanoyltransferase | H+ + L-Alanine + Pimeloyl-CoA → CoA + CO2 + 8-Amino-7-oxononanoate | cytosol | 2.3.1.47 | peg_807 | -
rxn02312: S-Adenosyl-L-methionine:8-amino-7-oxononanoate aminotransferase | S-Adenosyl-L-methionine + 8-Amino-7-oxononanoate ⇌ S-Adenosyl-4-methylthio-2-oxobutanoate + 7-8-Diaminononanoate | cytosol | 2.6.1.62 | peg_809 | -
rxn02277: 7,8-Diaminononanoate:carbon-dioxide cyclo-ligase | 7-8-Diaminononanoate + ATP + CO2 → 3 H+ + Dethiobiotin + Phosphate + ADP | cytosol | 6.3.3.3 | peg_805 | -